One subsystem of AGORA2 Bacillus cereus VDM021, a genome-scale metabolic model of Bacillus cereus VDM021, version 2.01: 19 reactions and 31 genes.

1. ATP:2-deoxy-5-hydroxymethylcytidine-5-diphosphate phosphotransferase
   2-Deoxy-5-hydroxymethylcytidine-5-diphosphate + ATP ⇌ 2-Deoxy-5-hydroxymethylcytidine-5-triphosphate + ADP  (cytosol)
   Genes: WP_003206516.1

2. dCMP deaminase irreversible
   dCMP + H2O + H+ → dUMP + Ammonium  (cytosol)
   Genes: KOY_RS22810

3. 5-Nucleotidase (dUMP), EC 3.1.3.5, 3.1.3.89
   dUMP + H2O → Deoxyuridine + phosphate  (cytosol)
   Genes: KOY_RS21710 or KOY_RS07440

4. dCTP aminohydrolase (dUMP-forming)
   dCTP + 2 H2O → dUMP + Ammonium + Diphosphate  (cytosol)
   Genes: KOY_RS22680 or WP_016114440.1 or KOY_RS09685 or WP_003200655.1

5. NAD dependent dihydoorotic acid dehydrogenase
   (S)-dihydroorotate + NAD+ → H+ + NADH + Orotate  (cytosol)
   Genes: 1085386.3.4474_11.peg or 1085386.3.4475_10.peg

6. Dihydropyrimidinase (5, 6-Dihydrouracil), EC 3.5.2.2
   5,6-dihydrouracil + H2O → N-carbamoyl-beta-alaninate + H+  (cytosol)
   Genes: KOY_RS11125 or KOY_RS02960 or KOY_RS13890

7. DUTP Diphosphatase, EC 3.6.1.-, 3.6.1.23, 3.6.1.9
   dUTP + H2O → dUMP + H+ + Diphosphate  (cytosol)
   Genes: KOY_RS11715 or (WP_016132489.1 or KOY_RS02955 or KOY_RS07170 or KOY_RS12650 or WP_016114351.1 or WP_016115616.1 or WP_003196138.1 or WP_016132824.1 or WP_016132832.1)

8. 5-Nucleotidase (dCMP), EC 3.1.3.5, 3.1.3.89
   dCMP + H2O → Deoxycytidine + phosphate  (cytosol)
   Genes: KOY_RS07440 or KOY_RS21710

9. Deoxycytidine Deaminase, EC 3.5.4.5
   Deoxycytidine + H2O + H+ → Deoxyuridine + Ammonium  (cytosol)
   Genes: (KOY_RS22680 or WP_016114440.1 or KOY_RS09685 or WP_003200655.1) or KOY_RS22100

10. 5-Nucleotidase (CMP), EC 3.1.3.5, 3.1.3.91
   CMP + H2O → Cytidine + phosphate  (cytosol)
   Genes: KOY_RS07440 or KOY_RS21710

11. Cytidine Deaminase, EC 3.5.4.5
   Cytidine + H2O + H+ → Ammonium + Uridine  (cytosol)
   Genes: (KOY_RS22680 or WP_003200655.1 or KOY_RS09685 or WP_016114440.1) or KOY_RS22100

12. Pyrimidine-Nucleoside Phosphorylase (Uracil), EC 2.4.2.2, 2.4.2.3
   phosphate + Uridine ⇌ alpha-D-Ribose 1-phosphate + uracil  (cytosol)
   Genes: WP_016133237.1 or KOY_RS09680 or KOY_RS21630 or WP_016114439.1

13. pyrimidine nucleoside phosphorylase cytosine, EC 2.4.2.2
   cytosine + alpha-D-Ribose 1-phosphate ⇌ Cytidine + phosphate  (cytosol)
   Genes: WP_016114439.1 or KOY_RS09680 or WP_016133237.1 or KOY_RS21630

14. 5-Nucleotidase (dTMP), EC 3.1.3.35, 3.1.3.5, 3.1.3.89
   dTMP + H2O → phosphate + Thymidine  (cytosol)
   Genes: KOY_RS07440 or KOY_RS21710

15. P1,P4-Bis(5-nucleosyl)-tetraphosphate nucleotidohydrolase, EC 3.6.1.17
   H2O + P1,P4-Bis(5-uridyl) tetraphosphate; UppppU ⇌ 2 H+ + UMP + UTP  (cytosol)
   Genes: KOY_RS17775

16. 5-Nucleotidase (UMP), EC 3.1.3.5
   H2O + UMP → phosphate + Uridine  (cytosol)
   Genes: KOY_RS21710 or KOY_RS07440

17. 5, 6-Dihydrouracil:NAD+ Oxidoreductase, EC 1.3.1.1
   5,6-dihydrouracil + NAD+ → H+ + NADH + uracil  (cytosol)
   Genes: KOY_RS14280 or WP_033671241.1

18. 5, 6-Dihydrothymine:NAD+ Oxidoreductase, EC 1.3.1.1
   H+ + NADH + Thymine → 5,6-dihydrothymine + NAD+  (cytosol)
   Genes: KOY_RS14280 or WP_033671241.1

19. Dihydropyrimidinase (Dihydrothymine), EC 3.5.2.2
   5,6-dihydrothymine + H2O → 3-Ureidoisobutyrate + H+  (cytosol)
   Genes: KOY_RS11125 or KOY_RS02960 or KOY_RS13890

Subsystem: Pyrimidine catabolism